One subsystem of AGORA2 Klebsiella pneumoniae subsp pneumoniae WGLW1, a genome-scale metabolic model of Klebsiella pneumoniae subsp pneumoniae WGLW1, version 2.01: 9 reactions and 24 genes.
Reactions are grouped by the subsystem they have in other AGORA2 strains.

reaction | equation | compartment | EC | gene rule | PMID
N-acetylglutamate synthase | Acetyl-CoA + L-glutamate => N-acetyl-L-glutamate(2-) + CoA + H+ | cytoplasm | 2.3.1.1 | HMPREF1305_RS20705 | -
Acetylornithine deacetylase, reversible | N(2)-acetyl-L-ornithine + H2O <=> Acetate + Ornithine | cytoplasm | 3.5.1.14, 3.5.1.16 | HMPREF1305_RS12860 or HMPREF1305_RS01220 or WP_004177969.1 or WP_002913766.1 or HMPREF1305_RS12355 or WP_004176229.1 | -
Glycine Amidinotransferase, Cytosolic | L-arginine + Glycine <=> guanidinoacetic acid + Ornithine | cytoplasm | 2.1.4.1 | HMPREF1305_RS18650 or WP_004174884.1 or HMPREF1305_RS04155 or WP_004177463.1 or HMPREF1305_RS01200 | -
ornithine carbamoyltransferase | Carbamoyl phosphate + Ornithine <=> L-citrulline + H+ + phosphate | cytoplasm | 2.1.3.3 | HMPREF1305_RS03200 | -
Ornithine Decarboxylase | H+ + Ornithine => CO2 + Putrescine | cytoplasm | 4.1.1.17 | HMPREF1305_RS21625 or WP_004174419.1 or HMPREF1305_RS18175 or WP_004174976.1 or HMPREF1305_RS20835 or WP_002915990.1 | -
Spermidine Synthase | S-Adenosylmethioninamine + Putrescine => 5-Methylthioadenosine + H+ + Spermidine | cytoplasm | 2.5.1.16 | HMPREF1305_RS04690 | -
N-acetyl-g-glutamyl-phosphate reductase | 2-acetamido-5-oxopentanoate + NADP+ + phosphate <=> N-acetyl-L-gamma-glutamyl phosphate(3-) + H+ + NADPH | cytoplasm | 1.2.1.38 | HMPREF1305_RS01225 or WP_004177967.1 | -
Arginase | L-arginine + H2O => Ornithine + Urea | cytoplasm | 3.5.3.1 | HMPREF1305_RS09905 or WP_004176596.1 | -
L-Glutamate 5-Semialdehyde Dehydratase (Spontaneous) | L-Glutamate 5-semialdehyde => 1-Pyrroline-5-carboxylate + H2O + H+ | cytoplasm | - | - | -

Subsystem: Urea cycle